# Cardiolipin Biosynthesis CL(10:0/16:1(9Z)/18:1(11Z)/20:0) (SMP0004731, PW005529)

Organism: Saccharomyces cerevisiae
Category: Metabolic

## Summary
The biosynthesis of cardiolipin (CL) begins in the endoplasmic reticulum. Glycerone phosphate interacts with an NADPH resulting in the release of NADP and glycerol 3-phosphate. Glycerol 3-phosphate reacts with glycerol-3-phosphate O-acyltransferase resulting in the release of 1-acyl-sn-glycerol 3-phosphate (lysophosphatidic acid or LysoPA). The resulting compound reacts with an acyl-CoA via lysophosphatidate acyltransferase, resulting in the release of a phosphatidic acid (PA or 1,2-diacyl-sn-glycerol 3-phosphate). Phosphatidic acid is transported to the mitochondrial outer membrane. Once in, it gets transported into the mitochondrial inner membrane. The phosphatidic acid reacts with cytidine triphosphate through a phosphatidate cytidyltransferase resulting in the release of a CDP-diacylglycerol (CDP-DG). The resulting compound reacts with a glycerol 3-phosphate through a CDP-diacylglycerol-glycerol-3-phosphate 3-phosphatidyltransferase resulting in the release of cytidine monophosphate and phosphatidylglycerophosphate (PGP). PGP reacts with phosphatidylglycerophosphatase GEP4 resulting in the release of phosphatidylglycerol (PG). PG reacts with a CDP-DG through a cardiolipin synthase resulting in the release of CL and cytidine monophosphate. Cardiolipin remodelling begins with the removal of an acyl chain to form 1-monolysocardiolipin (1-MLCL) via the lipase Cld1p. This is followed by the enzyme Taz1p transferring an acyl chain from a phospholipid (e.g. phosphatidylcholine) to reform cardiolipin.

## Reactions
1. Hydrogen Ion + Glycerone phosphate + NADPH => NADP + Glycerol 3-phosphate
2. (2E)-Hexadecenoyl-CoA + Glycerol 3-phosphate => Coenzyme A + 1-palmitoylglycerol 3-phosphate; catalysed by Glycerol-3-phosphate O-acyltransferase (GPT2, SCT1)
3. Palmityl-CoA + 1-palmitoylglycerol 3-phosphate => Coenzyme A + PA(10:0/16:1(9Z)); catalysed by oleoyl-CoA: lysophosphatidate acyltransferase (LOA1, ALE1, TGL4, SLC1, TGL5)
4. Transport: PA(10:0/16:1(9Z)) [Mitochondrial Outer Membrane] => PA(10:0/16:1(9Z)) [Inner Membrane]; transporter: Ups1/Mdm35p heterodimer (UPS1, MDM35)
5. Transport: PA(10:0/16:1(9Z)) [Endoplasmic Reticulum] => PA(10:0/16:1(9Z)) [Mitochondrial Outer Membrane]; transporter: ERMES COMPLEX (MMM1, MDM12, MDM10, MDM34)
6. PA(10:0/16:1(9Z)) + Cytidine triphosphate + Hydrogen Ion => CDP-DG(10:0/16:1(9Z)) + Pyrophosphate; catalysed by Phosphatidate cytidylyltransferase (CDS1, TAM41); EC 2.7.7.41
7. CDP-DG(10:0/16:1(9Z)) + Glycerol 3-phosphate => Cytidine monophosphate + PGP(16:0/16:0) + Hydrogen Ion; catalysed by CDP-diacylglycerol--glycerol-3-phosphate 3-phosphatidyltransferase (PGS1); EC 2.7.8.5
8. Water + PGP(16:0/16:0) => PG(16:0/16:0) + Phosphate; catalysed by Phosphatidylglycerophosphatase GEP4, mitochondrial (GEP4); EC 3.1.3.27
9. PG(16:0/16:0) + CDP-DG(18:1(11Z)/20:0) => Cytidine monophosphate + Hydrogen Ion + CL(10:0/16:1(9Z)/18:1(11Z)/20:0); catalysed by Cardiolipin synthase (CMP-forming) (CRD1); EC 2.7.8.41
10. CL(10:0/16:1(9Z)/18:1(11Z)/20:0) => CL(10:0/16:1(9Z)/18:1(11Z)/20:0) (the change is not specified)
11. CL(10:0/16:1(9Z)/18:1(11Z)/20:0) => 1-MLCL(0:0/16:0/16:0/16:0); catalysed by lipase Cldp1 (CENPK1137D_3078)
12. 1-MLCL(0:0/16:0/16:0/16:0) => 2-MLCL(16:0/16:0/16:0/0:0)
13. 2-MLCL(16:0/16:0/16:0/0:0) => 2-MLCL(16:0/16:0/16:0/0:0) (the change is not specified)
14. 2-MLCL(16:0/16:0/16:0/0:0) => CL(10:0/16:1(9Z)/18:1(11Z)/20:0); catalysed by transacylase Taz1p (CENPK1137D_1833)

## Proteins
Glycerol-3-phosphate O-acyltransferase 2 (GPT2, P36148); Glycerol-3-phosphate O-acyltransferase 1 (SCT1, P32784); acyl-CoA:lyso-phospholipid acyltransferase (ALE1, Q08548); Probable 1-acyl-sn-glycerol-3-phosphate acyltransferase (SLC1, P33333); Lipase 4 (TGL4, P36165); Lysophosphatidic acid:oleoyl-CoA acyltransferase 1 (LOA1, Q06508); Lipase 5 (TGL5, Q12043); CDP-diacylglycerol--glycerol-3-phosphate 3-phosphatidyltransferase (PGS1, P25578); Phosphatidate cytidylyltransferase, mitochondrial (TAM41, P53230); Phosphatidylglycerophosphatase GEP4, mitochondrial (GEP4, P38812); Protein UPS1, mitochondrial (UPS1, Q05776); Mitochondrial distribution and morphology protein 34 (MDM34, P53083); Phosphatidate cytidylyltransferase (CDS1, P38221); Mitochondrial distribution and morphology protein 35 (MDM35, O60200); Maintenance of mitochondrial morphology protein 1 (MMM1, P41800); Mitochondrial distribution and morphology protein 10 (MDM10, P18409); Mitochondrial distribution and morphology protein 12 (MDM12, Q92328); Cardiolipin synthase (CMP-forming) (CRD1, Q07560); lipase Cldp1 (CENPK1137D_3078, N1P9W4); transacylase Taz1p (CENPK1137D_1833, N1NWI7)

## Metabolites
(2E)-Hexadecenoyl-CoA; 1-MLCL(0:0/16:0/16:0/16:0); 1-palmitoylglycerol 3-phosphate; 2-MLCL(16:0/16:0/16:0/0:0); CDP-DG(10:0/16:1(9Z)); CDP-DG(18:1(11Z)/20:0); CL(10:0/16:1(9Z)/18:1(11Z)/20:0); Coenzyme A; Cytidine monophosphate; Cytidine triphosphate; Glycerol 3-phosphate; Glycerone phosphate; Hydrogen Ion; NADP; NADPH; PA(10:0/16:1(9Z)); PG(16:0/16:0); PGP(16:0/16:0); Palmityl-CoA; Phosphate; Pyrophosphate; Water